L-isoleucine biosynthesis I (from threonine) in Nostoc punctiforme
Subsystem of Nostoc-punctiforme (paromita98/RECONSTRUCTION-OF-GENOME-SCALE-METABOLIC-MODEL), a genome-scale metabolic model of Nostoc punctiforme. It holds 23 reactions and 6 genes.

1. L-serine ammonia-lyase, EC 4.3.1.19, 4.2.1.16
   L-Serine -> Pyruvate + NH3  (cytosol)
   KEGG R00220, R00223; MetaNetX MNXR104339

2. pyruvate:pyruvate acetaldehydetransferase (decarboxylating), EC 2.2.1.6, 4.1.3.18
   H+ + 2 Pyruvate -> CO2 + ALCTT  (cytosol)
   Genes: NC_010628_1_2128811_2127060 or NC_010628_1_5748961_5747357
   KEGG R00006; MetaNetX MNXR106335

3. 2-Acetolactate pyruvate-lyase (carboxylating), EC 2.2.1.6, 4.1.3.18
   ALCTT + TPP <-> Pyruvate + 2-Hydroxyethyl-ThPP  (cytosol)
   Genes: NC_010628_1_2128811_2127060 or NC_010628_1_5748961_5747357
   KEGG R03050; MetaNetX MNXR107912

4. pyruvate:thiamin diphosphate acetaldehydetransferase (decarboxylating), EC 2.2.1.6, 4.1.3.18
   H+ + Pyruvate + TPP -> CO2 + 2-Hydroxyethyl-ThPP  (cytosol)
   Genes: NC_010628_1_2128811_2127060 or NC_010628_1_5748961_5747357 or NC_010628_1_2590894_2592600
   KEGG R00014; MetaNetX MNXR102428

5. (S)-2-Aceto-2-hydroxybutanoate pyruvate-lyase (carboxylating), EC 2.2.1.6, 4.1.3.18
   2-Hydroxyethyl-ThPP + 2-Oxobutyrate <-> TPP + 2-Aceto-2-hydroxybutanoate  (cytosol)
   Genes: NC_010628_1_2128811_2127060 or NC_010628_1_5748961_5747357

6. (S)-2-Acetolactate pyruvate-lyase (carboxylating), EC 2.2.1.6, 4.1.3.18
   TPP + (2S)-2-hydroxy-2-methyl-3-oxobutanoate <-> Pyruvate + 2-Hydroxyethyl-ThPP  (cytosol)
   Genes: NC_010628_1_2128811_2127060 or NC_010628_1_5748961_5747357

7. pyruvate:2-oxobutanoate acetaldehydetransferase (decarboxylating), EC 2.2.1.6, 4.1.3.18
   H+ + Pyruvate + 2-Oxobutyrate -> CO2 + 2-Aceto-2-hydroxybutanoate  (cytosol)
   Genes: NC_010628_1_2128811_2127060 or NC_010628_1_5748961_5747357

8. (S)-2-Aceto-2-hydroxybutanoate:NADP+ oxidoreductase (isomerizing), EC 1.1.1.86, 1.1.1.89
   2-Aceto-2-hydroxybutanoate <-> (R)-3-Hydroxy-3-methyl-2-oxopentanoate  (cytosol)
   Genes: NC_010628_1_4558095_4559087

9. (R)-2,3-Dihydroxy-3-methylpentanoate:NADP+ oxidoreductase (isomerizing), EC 1.1.1.86, 1.1.1.89
   NADP + 2,3-Dihydroxy-3-methylvalerate <-> H+ + NADPH + (R)-3-Hydroxy-3-methyl-2-oxopentanoate  (cytosol)
   Genes: NC_010628_1_4558095_4559087

10. ketol-acid reductoisomerase (2-Acetolactate), EC 1.1.1.86, 1.1.1.89
   H+ + NADPH + 2-Aceto-2-hydroxybutanoate <-> NADP + 2,3-Dihydroxy-3-methylvalerate  (cytosol)
   Genes: NC_010628_1_4558095_4559087

11. (R)-2,3-Dihydroxy-3-methylpentanoate hydro-lyase, EC 4.2.1.9
   2,3-Dihydroxy-3-methylvalerate -> H2O + 3MOP  (cytosol)
   Genes: NC_010628_1_4774018_4772348

12. L-Isoleucine:2-oxoglutarate aminotransferase, EC 2.6.1.42
   2-Oxoglutarate + L-Isoleucine <-> L-Glutamate + 3MOP  (cytosol)
   KEGG R02199; MetaNetX MNXR96228

13. L-Leucine:2-oxoglutarate aminotransferase, EC 2.6.1.42
   2-Oxoglutarate + L-Leucine <-> L-Glutamate + 4MOP  (cytosol)
   KEGG R01090; MetaNetX MNXR96229

14. L-Valine:2-oxoglutarate aminotransferase, EC 2.6.1.42
   2-Oxoglutarate + L-Valine <-> L-Glutamate + 3-Methyl-2-oxobutanoate  (cytosol)
   KEGG R01214; MetaNetX MNXR96230

15. dihydroxy-acid dehydratase (2,3-dihydroxy-3-methylpentanoate), EC 4.2.1.9
   2,3-Dihydroxy-3-methylvalerate -> H2O + (R)-2-Oxo-3-methylpentanoate  (cytosol)
   Genes: NC_010628_1_4774018_4772348

16. pyruvate:pyruvate acetaldehydetransferase (decarboxylating), EC 2.2.1.6, 4.1.3.18
   H+ + 2 Pyruvate -> CO2 + (2S)-2-hydroxy-2-methyl-3-oxobutanoate  (cytosol)
   Genes: NC_010628_1_2128811_2127060 or NC_010628_1_5748961_5747357

17. (R)-2,3-Dihydroxy-3-methylbutanoate:NADP+ oxidoreductase (isomerizing), EC 1.1.1.86, 1.1.1.89
   NADP + (2R)-2,3-dihydroxy-3-methylbutanoate <-> H+ + NADPH + (2S)-2-hydroxy-2-methyl-3-oxobutanoate  (cytosol)
   Genes: NC_010628_1_4558095_4559087

18. (S)-2-Acetolactate methylmutase, EC 1.1.1.86, 1.1.1.89
   (2S)-2-hydroxy-2-methyl-3-oxobutanoate <-> 2-Oxo-3-hydroxyisovalerate  (cytosol)
   Genes: NC_010628_1_4558095_4559087

19. (R)-2,3-Dihydroxy-3-methylbutanoate:NADP+ oxidoreductase (isomerizing), EC 1.1.1.86, 1.1.1.89
   NADP + 2,3-Dihydroxy-isovalerate <-> H+ + NADPH + 2-Oxo-3-hydroxyisovalerate  (cytosol)
   Genes: NC_010628_1_4558095_4559087

20. 2,3-Dihydroxy-3-methylbutanoate:NADP+ oxidoreductase (isomerizing), EC 1.1.1.86, 1.1.1.89
   H+ + ALCTT + NADPH -> NADP + 2,3-Dihydroxy-isovalerate  (cytosol)
   Genes: NC_010628_1_4558095_4559087
   KEGG R03051; MetaNetX MNXR107913

21. 2,3-Dihydroxy-3-methylbutanoate hydro-lyase, EC 4.2.1.9
   2,3-Dihydroxy-isovalerate -> H2O + 3-Methyl-2-oxobutanoate  (cytosol)
   Genes: NC_010628_1_4774018_4772348
   KEGG R01209; MetaNetX MNXR106867

22. L-threonine ammonia-lyase (2-oxobutanoate-forming), EC 4.3.1.19, 4.2.1.16
   L-Threonine -> NH3 + 2-Oxobutyrate  (cytosol)
   Genes: NC_010628_1_935272_933761
   KEGG R00996; MetaNetX MNXR104714

23. (R)-2,3-Dihydroxy-3-methylbutanoate hydro-lyase, EC 4.2.1.9
   (2R)-2,3-dihydroxy-3-methylbutanoate -> H2O + 3-Methyl-2-oxobutanoate  (cytosol)
   Genes: NC_010628_1_4774018_4772348